Streptomycin biosynthesis in Lactiplantibacillus plantarum
Subsystem of Lactobacillus plantarum strain RI-506 (Tjmoutinho/Lactobacillus), a genome-scale metabolic model of Lactiplantibacillus plantarum. It holds 7 reactions and 8 genes.
The model file names no subsystems; reactions are grouped by the subsystem or pathway that their identifiers have in BiGG, VMH, KEGG or MetaCyc, so a group may be only a fragment of its pathway.

reaction | equation | compartment | EC | gene rule | PMID
rxn01675_c: dTTP:alpha-D-glucose-1-phosphate thymidylyltransferase | Glucose-1-phosphate + TTP ⇌ PPi + dTDPglucose | cytosol | 2.7.7.24 | 1590_._370_._peg_._2686 | -
rxn01997_c: dTDPglucose 4,6-hydro-lyase | dTDPglucose → H2O + dTDP-4-oxo-6-deoxy-D-glucose | cytosol | 4.2.1.46 | 1590_._370_._peg_._2688 | -
rxn02000_c: dTDP-4-dehydro-6-deoxy-D-glucose 3,5-epimerase | dTDP-4-oxo-6-deoxy-D-glucose ⇌ dTDP-4-oxo-L-rhamnose | cytosol | 5.1.3.13 | 1590_._370_._peg_._2687 | -
rxn02003_c: dTDP-6-deoxy-L-mannose:NADP+ 4-oxidoreductase | NADP + dTDP-rhamnose ⇌ NADPH + H+ + dTDP-4-oxo-L-rhamnose | cytosol | 1.1.1.133 | 1590_._370_._peg_._2689 or 1590_._370_._peg_._2689 | -
rxn00883_c: 1D-myo-Inositol 3-phosphate phosphohydrolase | H2O + Inositol 3-phosphate → Phosphate + L-Inositol | cytosol | 3.1.3.25 | 1590_._370_._peg_._1415 | -
rxn01593_c: ATP:streptomycin 6-phosphotransferase | ATP + Streptomycin ⇌ ADP + Streptomycin 6-phosphate | cytosol | 2.7.1.72 | 1590_._370_._peg_._1852 or 1590_._370_._peg_._2280 | -
rxn00216_c: ATP:D-glucose 6-phosphotransferase | ATP + D-Glucose ⇌ ADP + H+ + D-glucose-6-phosphate | cytosol | 2.7.1.1, 2.7.1.2 | 1590_._370_._peg_._2033 | -

Genes: 1590_._370_._peg_._2687, 1590_._370_._peg_._2688, 1590_._370_._peg_._2686, 1590_._370_._peg_._1415, 1590_._370_._peg_._1852, 1590_._370_._peg_._2280, 1590_._370_._peg_._2033, 1590_._370_._peg_._2689